Gut microbiome atlas model msp_0483: Glycolysis / Gluconeogenesis
Organism: Veillonella sp. CAG:933 (metagenomic species pangenome msp_0483)
17 reactions.
The model file names no subsystems; reactions are grouped by the subsystem or pathway that their identifiers have in BiGG, VMH, KEGG or MetaCyc, so a group may be only a fragment of its pathway.

1. 2-Phospho-D-glycerate hydro-lyase, EC 4.2.1.11
   2-Phospho-D-glycerate <-> H2O + Phosphoenolpyruvate  (cytosol)

2. ATP:pyruvate O2-phosphotransferase, EC 2.7.1.40
   ADP + Phosphoenolpyruvate -> ATP + Pyruvate  (cytosol)

3. pyruvate:thiamin diphosphate acetaldehydetransferase, EC 1.2.4.1, 2.2.1.6, 4.1.1.1
   Pyruvate + TPP + H+ -> CO2 + 2-Hydroxyethyl-ThPP  (cytosol)

4. pyruvate:ferredoxin 2-oxidoreductase (CoA-acetylating), EC 1.2.7.1
   CoA + Pyruvate + 2 Oxidizedferredoxin -> CO2 + Acetyl-CoA + 2 H+ + 2 Reducedferredoxin  (cytosol)

5. acetyl-CoA:enzyme N6-(dihydrolipoyl)lysine S-acetyltransferase, EC 2.3.1.12
   Acetyl-CoA + Dihydrolipoamide <-> CoA + S-Acetyldihydrolipoamide  (cytosol)

6. Ethanol:NAD+ oxidoreductase, EC 1.1.1.1, 1.1.1.71
   NAD + Ethanol <-> NADH + H+ + Acetaldehyde  (cytosol)

7. Acetaldehyde:NAD+ oxidoreductase, EC 1.2.1.3, 1.2.1.5
   H2O + NAD + Acetaldehyde -> NADH + Acetate + 2 H+  (cytosol)

8. Acetaldehyde:NADP+ oxidoreductase, EC 1.2.1.3, 1.2.1.5, 1.2.1.4
   H2O + NADP + Acetaldehyde -> NADPH + Acetate + 2 H+  (cytosol)

9. alpha-D-Glucose 1-phosphate 1,6-phosphomutase, EC 5.4.2.2, 5.4.2.5
   Glucose-1-phosphate <-> D-glucose-6-phosphate  (cytosol)

10. alpha-D-Glucose 6-phosphate ketol-isomerase, EC 5.1.3.15, 5.3.1.9
   D-glucose-6-phosphate <-> beta-D-Glucose 6-phosphate  (cytosol)

11. beta-D-Glucose 6-phosphate ketol-isomerase, EC 5.3.1.9
   beta-D-Glucose 6-phosphate <-> D-fructose-6-phosphate  (cytosol)

12. D-Glyceraldehyde-3-phosphate ketol-isomerase, EC 5.3.1.1
   Glyceraldehyde3-phosphate <-> Glycerone-phosphate  (cytosol)

13. D-Glyceraldehyde-3-phosphate:NAD+ oxidoreductase(phosphorylating), EC 1.2.1.12, 1.2.1.13, 1.2.1.59
   NAD + Phosphate + Glyceraldehyde3-phosphate <-> NADH + 1,3-Bisphospho-D-glycerate  (cytosol)

14. ATP:3-phospho-D-glycerate 1-phosphotransferase, EC 2.7.2.3
   ADP + 1,3-Bisphospho-D-glycerate -> ATP + H+ + 3-Phosphoglycerate  (cytosol)

15. 2-Phospho-D-glycerate 2,3-phosphomutase, EC 5.4.2.1, 5.4.2.4
   2-Phospho-D-glycerate <-> 3-Phosphoglycerate  (cytosol)

16. alpha-D-Glucose 1-epimerase, EC 5.1.3.3
   D-Glucose <-> beta-D-Glucose  (cytosol)

17. ATP:D-glucose 6-phosphotransferase, EC 2.7.1.1, 2.7.1.2
   ATP + beta-D-Glucose -> ADP + beta-D-Glucose 6-phosphate  (cytosol)